One subsystem of Hyphomicrobium-nitrativorans (paromita98/RECONSTRUCTION-OF-GENOME-SCALE-METABOLIC-MODEL), a genome-scale metabolic model of Hyphomicrobium nitrativorans: 6 reactions and 3 genes.

1. N6-(L-1,3-Dicarboxypropyl)-L-lysine:NADP+ oxidoreductase (L-lysine-forming), EC 1.5.1.8
   H2O + NADP + Saccharopine <-> H+ + 2-Oxoglutarate + NADPH + L-Lysine  (cytosol)
   KEGG R00716; MetaNetX MNXR104238

2. L-2-Aminoadipate:2-oxoglutarate aminotransferase, EC 2.6.1.39
   2-Oxoglutarate + L-2-Aminoadipate <-> L-Glutamate + 2-Oxoadipate  (cytosol)
   Genes: NC_022997_1_1912872_1914077
   KEGG R01939; MetaNetX MNXR95160

3. N6-(L-1,3-Dicarboxypropyl)-L-lysine:NAD+ oxidoreductase, EC 1.5.1.9
   H2O + NAD + Saccharopine <-> H+ + NADH + L-Glutamate + 2-Aminoadipate 6-semialdehyde  (cytosol)
   Genes: NC_022997_1_3340150_3341307
   KEGG R02313; MetaNetX MNXR105347

4. L-2-Aminoadipate-6-semialdehyde:NAD+ 6-oxidoreductase, EC 1.2.1.31
   H2O + NAD + 2-Aminoadipate 6-semialdehyde <-> 2 H+ + NADH + L-2-Aminoadipate  (cytosol)
   Genes: NC_022997_1_937244_941770
   KEGG R03102; MetaNetX MNXR95158

5. L-2-Aminoadipate-6-semialdehyde:NADP+ 6-oxidoreductase, EC 1.2.1.31
   H2O + NADP + 2-Aminoadipate 6-semialdehyde <-> 2 H+ + NADPH + L-2-Aminoadipate  (cytosol)
   Genes: NC_022997_1_937244_941770
   KEGG R03103; MetaNetX MNXR107948

6. L-2-Aminoadipate-6-semialdehyde:NAD(P)+ 6-oxidoreductase, EC 1.2.1.31
   PPi + alpha-Aminoadipoyl-C6-AMP -> ATP + L-2-Aminoadipate  (cytosol)
   Genes: NC_022997_1_937244_941770
   KEGG R03098; MetaNetX MNXR107947

Subsystem: L-lysine degradation XI (mammalian)